# De Novo Triacylglycerol Biosynthesis TG(18:3(9Z,12Z,15Z)/18:4(6Z,9Z,12Z,15Z)/22:5(7Z,10Z,13Z,16Z,19Z)) (SMP0067106, PW068116)

Organism: Mus musculus
Category: Metabolic

## Summary
A triglyceride (TG, triacylglycerol, TAG, or triacylglyceride) is an ester derived from glycerol and three fatty acids. Triglycerides are the main constituents of body fat in humans and other animals, as well as vegetable fat. They are also present in the blood to enable the bidirectional transference of adipose fat and blood glucose from the liver, and are a major component of human skin oils (Wikipedia). De novo biosynthesis of triglycerides is also known as the phosphatidic acid pathway, and it is mainly associated with the liver and adipose tissue. All membrane-localized enzymes are coloured dark green in the image. First, dihydroxyacetone phosphate (or glycerone phosphate) from glycolysis is used by the cytosolic enzyme glycerol-3-phosphate dehydrogenase [NAD(+)] to synthesize sn-glycerol 3-phosphate. Second, the mitochondrial outer membrane enzyme glycerol-3-phosphate acyltransferase esterifies an acyl-group to the sn-1 position of sn-glycerol 3-phosphate to form 1-acyl-sn-glycerol 3-phosphate (lysophosphatidic acid or LPA). The next three steps are localized to the endoplasmic reticulum membrane. The enzyme 1-acyl-sn-glycerol-3-phosphate acyltransferase converts LPA into phosphatidic acid (1,2-diacyl-sn-glycerol 3-phosphate) by esterifying an acyl-group to the sn-2 position of the glycerol backbone. Next, magnesium-dependent phosphatidate phosphatase catalyzes the conversion of phosphatidic acid into diacylglycerol. Last, the enzyme diacylglycerol O-acyltransferase synthesizes triacylglycerol from diacylglycerol and a fatty acyl-CoA.

## Steps
1. NADH + Dihydroxyacetone phosphate + Hydrogen Ion => NAD + Glycerol 3-phosphate; catalyst: Glycerol-3-phosphate dehydrogenase [NAD(+)], cytoplasmic (Gpd1)
2. alpha-Linolenoyl-CoA + Glycerol 3-phosphate => Coenzyme A + LPA(18:3(9Z,12Z,15Z)/0:0); catalyst: Glycerol-3-phosphate acyltransferase 1, mitochondrial (Gpam)
3. Transport: LPA(18:3(9Z,12Z,15Z)/0:0) [Mitochondrial Outer Membrane] => LPA(18:3(9Z,12Z,15Z)/0:0) [Endoplasmic Reticulum Membrane]
4. LPA(18:3(9Z,12Z,15Z)/0:0) + Stearidonoyl-CoA => Coenzyme A + PA(18:3(9Z,12Z,15Z)/18:4(6Z,9Z,12Z,15Z)); catalyst: 1-acyl-sn-glycerol-3-phosphate acyltransferase beta (Agpat2)
5. Water + PA(18:3(9Z,12Z,15Z)/18:4(6Z,9Z,12Z,15Z)) => DG(18:3(9Z,12Z,15Z)/18:4(6Z,9Z,12Z,15Z)/0:0) + Phosphate; catalyst: Phosphatidate phosphatase LPIN1 (Lpin1)
6. Clupanodonoyl-CoA + DG(18:3(9Z,12Z,15Z)/18:4(6Z,9Z,12Z,15Z)/0:0) => Coenzyme A + TG(18:3(9Z,12Z,15Z)/18:4(6Z,9Z,12Z,15Z)/22:5(7Z,10Z,13Z,16Z,19Z)); catalyst: Diacylglycerol O-acyltransferase 1 (Dgat1)

## Linked pathways
Glycolysis via Dihydroxyacetone phosphate

## Proteins
Diacylglycerol O-acyltransferase 1 (Dgat1, Q9Z2A7); Glycerol-3-phosphate acyltransferase 1, mitochondrial (Gpam, Q61586); Phosphatidate phosphatase LPIN1 (Lpin1, Q91ZP3); 1-acyl-sn-glycerol-3-phosphate acyltransferase beta (Agpat2, Q8K3K7); Glycerol-3-phosphate dehydrogenase [NAD(+)], cytoplasmic (Gpd1, P13707)

## Metabolites
Clupanodonoyl-CoA; Coenzyme A; DG(18:3(9Z,12Z,15Z)/18:4(6Z,9Z,12Z,15Z)/0:0); Dihydroxyacetone phosphate; Glycerol 3-phosphate; Hydrogen Ion; LPA(18:3(9Z,12Z,15Z)/0:0); NAD; NADH; PA(18:3(9Z,12Z,15Z)/18:4(6Z,9Z,12Z,15Z)); Phosphate; Stearidonoyl-CoA; TG(18:3(9Z,12Z,15Z)/18:4(6Z,9Z,12Z,15Z)/22:5(7Z,10Z,13Z,16Z,19Z)); Water; alpha-Linolenoyl-CoA